Cardiolipin Biosynthesis CL(16:0/16:0/a-21:0/a-21:0) (SMP0223507)

Organism: Homo sapiens
Category: Metabolite Pathway / Metabolic

Description
Cardiolipin (CL) is an important component of the inner mitochondrial membrane where it constitutes about 20% of the total lipid composition. It is essential for the optimal function of numerous enzymes that are involved in mitochondrial energy metabolism (Wikipedia). Cardiolipin biosynthesis occurs mainly in the mitochondria, but there also exists an alternative synthesis route for CDP-diacylglycerol that takes place in the endoplasmic reticulum. This second route may supplement this pathway. All membrane-localized enzymes are coloured dark green in the image. First, dihydroxyacetone phosphate (or glycerone phosphate) from glycolysis is used by the cytosolic enzyme glycerol-3-phosphate dehydrogenase [NAD(+)] to synthesize sn-glycerol 3-phosphate. Second, the mitochondrial outer membrane enzyme glycerol-3-phosphate acyltransferase esterifies an acyl-group to the sn-1 position of sn-glycerol 3-phosphate to form 1-acyl-sn-glycerol 3-phosphate (lysophosphatidic acid or LPA). Third, the enzyme 1-acyl-sn-glycerol-3-phosphate acyltransferase converts LPA into phosphatidic acid (PA or 1,2-diacyl-sn-glycerol 3-phosphate) by esterifying an acyl-group to the sn-2 position of the glycerol backbone. PA is then transferred to the inner mitochondrial membrane to continue cardiolipin synthesis. Fourth, magnesium-dependent phosphatidate cytidylyltransferase catalyzes the conversion of PA into CDP-diacylglycerol. Fifth, CDP-diacylglycerol--glycerol-3-phosphate 3-phosphatidyltransferase synthesizes phosphatidylglycerophosphate (PGP). Sixth, phosphatidylglycerophosphatase and protein-tyrosine phosphatase dephosphorylates PGP to form phosphatidylglycerol (PG). Last, cardiolipin synthase catalyzes the synthesis of cardiolipin by transferring a phosphatidyl group from a second CDP-diacylglycerol to PG. It requires a divalent metal cation cofactor.

Reactions among these elements
1. Dihydroxyacetone phosphate + NADH => Glycerol 3-phosphate + NAD; enzyme: Glycerol-3-phosphate dehydrogenase [NAD(+)], cytoplasmic (GPD1)

Proteins
Glycerol-3-phosphate dehydrogenase [NAD(+)], cytoplasmic (GPD1, P21695); 1-Acyl-sn-glycerol-3-phosphate acyltransferase epsilon (AGPAT5, Q9NUQ2); Phosphatidate cytidylyltransferase 2 (CDS2, O95674); CDP-diacylglycerol--glycerol-3-phosphate 3-phosphatidyltransferase, mitochondrial (PGS1, Q32NB8); Phosphatidylglycerophosphatase and protein-tyrosine phosphatase 1 (PTPMT1, Q8WUK0); Cardiolipin synthase (CRLS1, Q9UJA2); Glycerol-3-phosphate acyltransferase

Genes in the diagram
GPAM

Metabolites
CDP-DG(14:0/14:0); CDP-DG(16:0/14:0); Coenzyme A; Cytidine monophosphate; Cytidine triphosphate; Dihydroxyacetone phosphate; Glycerol 3-phosphate; Hydrogen Ion; LysoPA(16:0/0:0); NAD; NADH; Oleoyl-CoA; PA(16:0/14:0); PG(16:0/16:0); PGP(16:0/14:0); Phosphate; Pyrophosphate; Tetradecanoyl-CoA ; Water

References
PMID 16678169, PMID 21173190, PMID 22409430, PMID 16460752, PMID 24549054, PMID 7772607, PMID 14702039, PMID 17974005